One subsystem of AGORA2 Enterococcus faecalis B594, a genome-scale metabolic model of Enterococcus faecalis B594, version 2.01: 4 reactions and 4 genes.

1. Acetoacetyl Coenzyme A:Acetate Coa-Transferase, EC 6.2.1.16
   Acetoacetate + ATP + CoA => Acetoacetyl-CoA + AMP + Diphosphate  (cytosol)
   Genes: unknown gene and SAW_RS06130
   Rhea 16120; KEGG R01357; MetaNetX MNXR95136

2. 2-Oxobutanoate formate lyase, EC 2.3.1.54
   2-Oxobutanoate + CoA => Formate + Propanoyl-CoA  (cytosol)
   Genes: SAW_RS11840
   MetaNetX MNXR3938

3. Phosphate acetyltransferase, EC 2.3.1.8
   phosphate + Propanoyl-CoA => CoA + Propanoyl phosphate  (cytosol)
   Genes: SAW_RS08560
   MetaNetX MNXR4501

4. Propionate kinase, EC 2.7.2.1
   ADP + Propanoyl phosphate <=> ATP + Propionate  (cytosol)
   Genes: SAW_RS13575
   MetaNetX MNXR4375

Genes: SAW_RS06130, SAW_RS11840, SAW_RS13575, SAW_RS08560

Subsystem: Propanoate metabolism